Pathway: Other glycan degradation - Lactobacillus delbrueckii subsp. bulgaricus 2038
KEGG pathway ldl00511
Organism: Lactobacillus delbrueckii subsp. bulgaricus 2038 (Prokaryotes > Bacteria > Bacilli > Lactobacillus)
Genes are placed on KEGG's reference pathway by orthology. The organism may not use every step.
Class: Metabolism > Glycan biosynthesis and metabolism

[Genes]
* LBU_1026: Beta-galactosidase [K01190; EC 3.2.1.23]
